A KEGG organism pathway
Organism: Deinococcus taeanensis (Prokaryotes > Bacteria > Deinococcota > Deinococcus) (part 2 of 3)
Projected from a reference pathway through KEGG orthologs, so not all of it need apply to this organism.

[Reaction sequence 15 (genes listed for only part of it)]
(7) Precorrin 2 <=> Sirohydrochlorin. Precorrin 2 + NAD+ <=> Sirohydrochlorin + NADH + H+ (R03947, EC 1.3.1.76). Catalysed by precorrin-2 dehydrogenase: LAJ19_02285.
(8) Sirohydrochlorin <=> Siroheme. Reaction R02864. No gene is listed for this step.

[Reaction sequence 16 (genes listed for only part of it)]
(1) D-Ribulose 1,5-bisphosphate <=> 2-Phosphoglycolate + 3-Phospho-D-glycerate. Reaction R03140. No gene is listed for this step.
(2) 2-Phosphoglycolate <=> Glycolate. Reaction R01334. No gene is listed for this step.
(3) Glycolate + Oxygen <=> Glyoxylate + Hydrogen peroxide (R00475, EC 1.1.3.15). Catalysed by glycolate dehydrogenase FAD-linked subunit: LAJ19_07395; glycolate dehydrogenase iron-sulfur subunit: glcF (LAJ19_07400).
(4) Hydrogen peroxide <=> Oxygen. 2 Hydrogen peroxide <=> Oxygen + 2 H2O (R00009, EC 1.11.1.6). Catalysed by catalase: LAJ19_00820.
(5) From the product of step 3: Glyoxylate + L-Glutamate <=> 2-Oxoglutarate + Glycine. Glycine + 2-Oxoglutarate <=> Glyoxylate + L-Glutamate (R00372, EC 2.6.1.44, 2.6.1.-). Catalysed by alanine-glyoxylate transaminase / serine-glyoxylate transaminase / serine-pyruvate transaminase: LAJ19_06160; 2-aminoadipate transaminase: LAJ19_11655.
* Alternative to step 5: Glyoxylate => Glycine. L-Alanine + Glyoxylate <=> Pyruvate + Glycine (R00369, EC 2.6.1.44, 2.6.1.-). Catalysed by alanine-glyoxylate transaminase / serine-glyoxylate transaminase / serine-pyruvate transaminase: LAJ19_06160; 2-aminoadipate transaminase: LAJ19_11655.
(6) Glycine <=> L-Serine. 5,10-Methylenetetrahydrofolate + Glycine + H2O <=> Tetrahydrofolate + L-Serine (R00945, EC 2.1.2.1). Catalysed by glycine hydroxymethyltransferase: LAJ19_01085.
(7) L-Serine + Glyoxylate <=> Hydroxypyruvate + Glycine (R00588, EC 2.6.1.45). Catalysed by alanine-glyoxylate transaminase / serine-glyoxylate transaminase / serine-pyruvate transaminase: LAJ19_06160.
(8) Hydroxypyruvate <=> D-Glycerate. Reaction R01388 or R01392. No gene is listed for this step.
(9) D-Glycerate <=> 3-Phospho-D-glycerate. Reaction R01514. No gene is listed for this step.
(10) From the product of step 7: Glycine <=> Ammonia. Glycine + Tetrahydrofolate + NAD+ <=> 5,10-Methylenetetrahydrofolate + Ammonia + CO2 + NADH + H+ (R01221, EC 1.4.1.27). Catalysed by glycine cleavage system P protein (glycine dehydrogenase): gcvP (LAJ19_10050); dihydrolipoyl dehydrogenase: lpdA (LAJ19_00385), lpdA (LAJ19_12105); glycine cleavage system T protein (aminomethyltransferase): gcvT (LAJ19_10040); glycine cleavage system H protein: gcvH (LAJ19_10045).

[Reaction sequence 17 (genes listed for only part of it)]
(1) Ammonia <=> L-Glutamine. ATP + L-Glutamate + Ammonia <=> ADP + Orthophosphate + L-Glutamine (R00253, EC 6.3.1.2). Catalysed by glutamine synthetase: LAJ19_08590, glnA (LAJ19_08595), LAJ19_16090.
(2) L-Glutamine <=> Carbamoyl phosphate. 2 ATP + L-Glutamine + HCO3- + H2O <=> 2 ADP + Orthophosphate + L-Glutamate + Carbamoyl phosphate (R00575, EC 6.3.5.5). Catalysed by carbamoyl-phosphate synthase large subunit: carB (LAJ19_12370); carbamoyl-phosphate synthase small subunit: carA (LAJ19_12295).
(3) Carbamoyl phosphate <=> L-Citrulline. Carbamoyl phosphate + L-Ornithine <=> Orthophosphate + L-Citrulline (R01398, EC 2.1.3.3). Catalysed by ornithine carbamoyltransferase: argF (LAJ19_03125).
(4) L-Citrulline <=> N-(L-Arginino)succinate. ATP + L-Citrulline + L-Aspartate <=> AMP + Diphosphate + N-(L-Arginino)succinate (R01954, EC 6.3.4.5). Catalysed by argininosuccinate synthase: LAJ19_12340.
(5) N-(L-Arginino)succinate <=> L-Arginine. N-(L-Arginino)succinate <=> Fumarate + L-Arginine (R01086, EC 4.3.2.1). Catalysed by argininosuccinate lyase: argH (LAJ19_12320).
(6) L-Arginine <=> CO2 + Ammonia. Reaction R13308. No gene is listed for this step.

[Reaction sequence 18 (genes listed for only part of it)]
(1) D-Glucose 1-phosphate <=> dTDP-glucose. dTTP + D-Glucose 1-phosphate <=> Diphosphate + dTDP-glucose (R02328, EC 2.7.7.24). Catalysed by glucose-1-phosphate thymidylyltransferase: LAJ19_00240, LAJ19_02240.
(2) dTDP-glucose <=> dTDP-4-oxo-6-deoxy-D-glucose. Reaction R06513. No gene is listed for this step.
(3) dTDP-4-oxo-6-deoxy-D-glucose <=> dTDP-4-dehydro-beta-L-rhamnose (R06514, EC 5.1.3.13). Catalysed by dTDP-4-dehydrorhamnose 3,5-epimerase: rfbC (LAJ19_14270).
(4) dTDP-4-dehydro-beta-L-rhamnose <=> dTDP-L-rhamnose. dTDP-L-rhamnose + NADP+ <=> dTDP-4-dehydro-beta-L-rhamnose + NADPH + H+ (R02777, EC 1.1.1.133). Catalysed by dTDP-4-dehydrorhamnose reductase: LAJ19_00365, LAJ19_17935.

[Reaction sequence 19 (genes listed for only part of it)]
(1) Lycopene <=> gamma-Carotene (R05341, EC 5.5.1.19). Catalysed by lycopene beta-cyclase: LAJ19_06860; lycopene beta-cyclase: LAJ19_10915.
(2) gamma-Carotene <=> beta-Carotene (R03824, EC 5.5.1.19). Catalysed by lycopene beta-cyclase: LAJ19_06860; lycopene beta-cyclase: LAJ19_10915.
(3) beta-Carotene <=> beta-Cryptoxanthin. Reaction R07558. No gene is listed for this step.
(4) beta-Cryptoxanthin <=> Zeaxanthin. Reaction R07559. No gene is listed for this step.

[Further reactions]
* 3-Oxo-OPC8-CoA <=> OPC6-CoA. OPC6-CoA + Acetyl-CoA <=> CoA + 3-Oxo-OPC8-CoA (R07891, EC 2.3.1.16). Catalysed by acetyl-CoA acyltransferase: LAJ19_07670, LAJ19_08935.
* 3-Oxo-OPC6-CoA <=> OPC4-CoA. OPC4-CoA + Acetyl-CoA <=> CoA + 3-Oxo-OPC6-CoA (R07895, EC 2.3.1.16). Catalysed by acetyl-CoA acyltransferase: LAJ19_07670, LAJ19_08935.
* 3-Oxo-OPC4-CoA <=> (+)-7-Isojasmonic acid CoA. (+)-7-Isojasmonic acid CoA + Acetyl-CoA <=> CoA + 3-Oxo-OPC4-CoA (R07899, EC 2.3.1.16). Catalysed by acetyl-CoA acyltransferase: LAJ19_07670, LAJ19_08935.
* Acetyl-CoA <=> Acetoacetyl-CoA. 2 Acetyl-CoA <=> CoA + Acetoacetyl-CoA (R00238, EC 2.3.1.16, 2.3.1.9). Catalysed by acetyl-CoA C-acetyltransferase: LAJ19_04595, LAJ19_07670, LAJ19_09820; acetyl-CoA acyltransferase: LAJ19_07670, LAJ19_08935.
* trans-Anhydromevalonate 5-phosphate <=> Isopentenyl phosphate. trans-Anhydromevalonate 5-phosphate <=> Isopentenyl phosphate + CO2 (R12895, EC 4.1.1.126). Catalysed by flavin prenyltransferase: LAJ19_12685.
* (5S,6S)-6-Amino-5-hydroxycyclohexa-1,3-diene-1-carboxylate <=> (1R,6S)-6-Amino-5-oxocyclohex-2-ene-1-carboxylate (R09707, EC 5.3.3.17). Catalysed by trans-2,3-dihydro-3-hydroxyanthranilate isomerase: LAJ19_14520.
* Chorismate <=> Isochorismate (R01717, EC 5.4.4.2). Catalysed by isochorismate synthase: LAJ19_18150.
* (1R,6R)-6-Hydroxy-2-succinylcyclohexa-2,4-diene-1-carboxylate <=> 2-Succinylbenzoate. 2-Succinylbenzoate + H2O <=> (1R,6R)-6-Hydroxy-2-succinylcyclohexa-2,4-diene-1-carboxylate (R04031, EC 4.2.1.113). Catalysed by o-succinylbenzoate synthase: menC (LAJ19_01265).
* 1,4-Dihydroxy-2-naphthoyl-CoA <=> 1,4-Dihydroxy-2-naphthoate. 1,4-Dihydroxy-2-naphthoyl-CoA + H2O <=> 1,4-Dihydroxy-2-naphthoate + CoA (R07262, EC 3.1.2.28). Catalysed by 1,4-dihydroxy-2-naphthoyl-CoA hydrolase: LAJ19_13195, LAJ19_14510.
* Demethylmenaquinol <=> Menaquinol. Demethylmenaquinol + S-Adenosyl-L-methionine <=> Menaquinol + S-Adenosyl-L-homocysteine (R09736, EC 2.1.1.163). Catalysed by demethylmenaquinone methyltransferase / 2-methoxy-6-polyprenyl-1,4-benzoquinol methylase: ubiE (LAJ19_12120).
* 4-Hydroxybenzoate + all-trans-Polyprenyl diphosphate <=> 4-Hydroxy-3-polyprenylbenzoate. all-trans-Polyprenyl diphosphate + 4-Hydroxybenzoate <=> 4-Hydroxy-3-polyprenylbenzoate + Diphosphate (R05000, EC 2.5.1.39). Catalysed by 4-hydroxybenzoate polyprenyltransferase: ubiA (LAJ19_13590).
* 4-Hydroxy-3-polyprenylbenzoate <=> 2-Polyprenylphenol. 2-Polyprenylphenol + CO2 <=> 4-Hydroxy-3-polyprenylbenzoate (R04985, EC 4.1.1.98). Catalysed by 4-hydroxy-3-polyprenylbenzoate decarboxylase: LAJ19_13560; flavin prenyltransferase: LAJ19_12685.
* 2-Methoxy-6-all-trans-polyprenyl-1,4-benzoquinol <=> 5-Methoxy-2-methyl-3-(all-trans-polyprenyl)benzene-1,4-diol. S-Adenosyl-L-methionine + 2-Methoxy-6-all-trans-polyprenyl-1,4-benzoquinol <=> S-Adenosyl-L-homocysteine + 5-Methoxy-2-methyl-3-(all-trans-polyprenyl)benzene-1,4-diol (R09737, EC 2.1.1.201). Catalysed by demethylmenaquinone methyltransferase / 2-methoxy-6-polyprenyl-1,4-benzoquinol methylase: ubiE.
* D-Fructose 6-phosphate <=> D-Mannose 6-phosphate. D-Mannose 6-phosphate <=> D-Fructose 6-phosphate (R00772, EC 5.3.1.8). Catalysed by mannose-6-phosphate isomerase: LAJ19_16905, LAJ19_17785.
* Anthraniloyl-CoA <=> 2-Methylquinolin-4-ol. Anthraniloyl-CoA + 2 Malonyl-CoA <=> 2-Methylquinolin-4-ol + 3 CO2 + 3 CoA (R12049, EC 2.3.1.-). Catalysed by acyl carrier protein: acpP (LAJ19_10655).
* Indoleglycerol phosphate <=> Indole. Indoleglycerol phosphate <=> Indole + D-Glyceraldehyde 3-phosphate (R02340, EC 4.2.1.20). Catalysed by tryptophan synthase alpha chain: trpA; tryptophan synthase beta chain: trpB.
* L-Methionine <=> S-Adenosyl-L-methionine. Orthophosphate + Diphosphate + S-Adenosyl-L-methionine <=> ATP + L-Methionine + H2O (R00177, EC 2.5.1.6). Catalysed by S-adenosylmethionine synthetase: metK (LAJ19_13645).
* meso-2,6-Diaminoheptanedioate <=> L-Lysine. meso-2,6-Diaminoheptanedioate <=> L-Lysine + CO2 (R00451, EC 4.1.1.20). Catalysed by diaminopimelate decarboxylase: lysA (LAJ19_08765).
* L-Tryptophan <=> Tryptamine. L-Tryptophan <=> Tryptamine + CO2 (R00685, EC 4.1.1.105, 4.1.1.28). Catalysed by aromatic-L-amino-acid/L-tryptophan decarboxylase: LAJ19_18530.
* delta-Carotene <=> alpha-Carotene (R06962, EC 5.5.1.19). Catalysed by lycopene beta-cyclase: LAJ19_06860.
* Chorismate <=> Prephenate (R01715, EC 5.4.99.5). Catalysed by 3-deoxy-7-phosphoheptulonate synthase / chorismate mutase: LAJ19_09315.
* Prephenate <=> Phenylpyruvate. Prephenate <=> Phenylpyruvate + H2O + CO2 (R01373, EC 4.2.1.51). Catalysed by prephenate dehydratase: LAJ19_06310.
* Phenylpyruvate <=> L-Phenylalanine. L-Phenylalanine + 2-Oxoglutarate <=> Phenylpyruvate + L-Glutamate (R00694, EC 2.6.1.1, 2.6.1.9). Catalysed by aspartate aminotransferase: LAJ19_07900; aspartate aminotransferase: LAJ19_21105; histidinol-phosphate aminotransferase: LAJ19_01630, LAJ19_18980.
* Siroheme <=> 12,18-Didecarboxysiroheme. Siroheme <=> 12,18-Didecarboxysiroheme + 2 CO2 (R12000, EC 4.1.1.111). Catalysed by siroheme decarboxylase: LAJ19_13165.
* L-Arogenate <=> L-Phenylalanine. L-Arogenate <=> L-Phenylalanine + H2O + CO2 (R00691, EC 4.2.1.51). Catalysed by prephenate dehydratase: LAJ19_06310.
* dTDP-4-oxo-5-C-methyl-L-rhamnose <=> dTDP-5-dimethyl-L-lyxose. dTDP-4-oxo-5-C-methyl-L-rhamnose + NADH + H+ <=> dTDP-5-dimethyl-L-lyxose + NAD+ (R10459, EC 1.1.1.-). Catalysed by dTDP-4-keto-6-deoxyhexose reductase: LAJ19_10055.
* O-Acetyl-L-serine + Hydrogen sulfide <=> L-Cysteine. O-Acetyl-L-serine + Hydrogen sulfide <=> L-Cysteine + Acetate (R00897, EC 2.5.1.47). Catalysed by cysteine synthase: cysK (LAJ19_04155).
* trans,trans-Farnesyl diphosphate <=> all-trans-Octaprenyl diphosphate. trans,trans-Farnesyl diphosphate + 5 Isopentenyl diphosphate <=> all-trans-Octaprenyl diphosphate + 5 Diphosphate (R09248, EC 2.5.1.90). Catalysed by octaprenyl-diphosphate synthase: LAJ19_00640.
* Acyl-carrier protein + Malonyl-CoA <=> Malonyl-[acyl-carrier protein]. Malonyl-CoA + Acyl-carrier protein <=> CoA + Malonyl-[acyl-carrier protein] (R01626, EC 2.3.1.39). Catalysed by [acyl-carrier-protein] S-malonyltransferase: fabD (LAJ19_10670).
* Acetyl-CoA <=> Malonyl-CoA. ATP + Acetyl-CoA + HCO3- <=> ADP + Orthophosphate + Malonyl-CoA (R00742, EC 6.4.1.2). Catalysed by acetyl-CoA carboxylase, biotin carboxylase subunit: accC (LAJ19_01825); acetyl-CoA carboxylase carboxyl transferase subunit alpha: LAJ19_00520; acetyl-CoA carboxylase carboxyl transferase subunit beta: accD (LAJ19_00515); acetyl-CoA carboxylase biotin carboxyl carrier protein: accB (LAJ19_01830).
* Acetaldehyde <=> Acetate. Acetaldehyde + NAD+ + H2O <=> Acetate + NADH + H+ (R00710, EC 1.2.1.3). Catalysed by aldehyde dehydrogenase (NAD+): LAJ19_11300.
* Acetate <=> Acetyl-CoA. ATP + Acetate + CoA <=> AMP + Diphosphate + Acetyl-CoA (R00235, EC 6.2.1.1). Catalysed by acetyl-CoA synthetase: acs (LAJ19_01820), LAJ19_12260.
* Propanoyl-CoA + Acetyl-CoA <=> 2-Methylacetoacetyl-CoA. Propanoyl-CoA + Acetyl-CoA <=> CoA + 2-Methylacetoacetyl-CoA (R00927, EC 2.3.1.16). Catalysed by acetyl-CoA acyltransferase: LAJ19_07670, LAJ19_08935.
* cis-beta-D-Glucosyl-2-hydroxycinnamate <=> cis-2-Hydroxycinnamate. cis-beta-D-Glucosyl-2-hydroxycinnamate + H2O <=> cis-2-Hydroxycinnamate + D-Glucose (R04998, EC 3.2.1.21). Catalysed by beta-glucosidase: LAJ19_11985, LAJ19_15555, LAJ19_19585; beta-glucosidase: LAJ19_00460, LAJ19_11975.
* Malonyl-CoA <=> Dodecanoyl-[acyl-carrier protein]. Malonyl-CoA + Acetyl-CoA <=> Dodecanoyl-[acyl-carrier protein] (R11671). Catalysed by 3-oxoacyl-[acyl-carrier protein] reductase: tmpR (LAJ19_01585), LAJ19_09975, fabG (LAJ19_10660), LAJ19_14075, LAJ19_14365, LAJ19_17250; enoyl-[acyl-carrier protein] reductase I: LAJ19_13770; [acyl-carrier-protein] S-malonyltransferase: fabD.
* L-Aspartate <=> Oxaloacetate. L-Aspartate + 2-Oxoglutarate <=> Oxaloacetate + L-Glutamate (R00355, EC 2.6.1.1). Catalysed by aspartate aminotransferase: LAJ19_07900; aspartate aminotransferase: LAJ19_21105.
* Oxaloacetate <=> Phosphoenolpyruvate. ATP + Oxaloacetate <=> ADP + Phosphoenolpyruvate + CO2 (R00341, EC 4.1.1.49). Catalysed by phosphoenolpyruvate carboxykinase (ATP): pckA (LAJ19_05445).
* Pyruvate <=> Phosphoenolpyruvate. ATP + Pyruvate + H2O <=> AMP + Phosphoenolpyruvate + Orthophosphate (R00199, EC 2.7.9.2). Catalysed by pyruvate, water dikinase: ppsA (LAJ19_08915).
* Pyruvate <=> Phosphoenolpyruvate. ATP + Pyruvate <=> ADP + Phosphoenolpyruvate (R00200, EC 2.7.1.40). Catalysed by pyruvate kinase: pyk (LAJ19_13060).
* Pyruvate <=> Acetyl-CoA. Pyruvate + CoA + NAD+ <=> Acetyl-CoA + CO2 + NADH + H+ (R00209, EC 1.2.1.104). Catalysed by pyruvate dehydrogenase E1 component subunit alpha: pdhA (LAJ19_02635); pyruvate dehydrogenase E1 component subunit beta: LAJ19_02630; pyruvate dehydrogenase E1 component: aceE (LAJ19_01345); dihydrolipoyl dehydrogenase: lpdA; pyruvate dehydrogenase E2 component (dihydrolipoyllysine-residue acetyltransferase): aceF (LAJ19_01350).
* 4-Coumarate <=> 4-Hydroxystyrene. 4-Coumarate <=> 4-Hydroxystyrene + CO2 (R02952, EC 4.1.1.102). Catalysed by flavin prenyltransferase: LAJ19_12685.
* 3,4-Dihydroxy-L-phenylalanine <=> Dopamine. 3,4-Dihydroxy-L-phenylalanine <=> Dopamine + CO2 (R02080, EC 4.1.1.28). Catalysed by aromatic-L-amino-acid/L-tryptophan decarboxylase: LAJ19_18530.
* L-Tyrosine <=> 3-(4-Hydroxyphenyl)pyruvate. L-Tyrosine + 2-Oxoglutarate <=> 3-(4-Hydroxyphenyl)pyruvate + L-Glutamate (R00734, EC 2.6.1.1, 2.6.1.9). Catalysed by aspartate aminotransferase: LAJ19_07900; aspartate aminotransferase: LAJ19_21105; histidinol-phosphate aminotransferase: LAJ19_01630, LAJ19_18980.
* L-Tyrosine <=> Tyramine. L-Tyrosine <=> Tyramine + CO2 (R00736, EC 4.1.1.28). Catalysed by aromatic-L-amino-acid/L-tryptophan decarboxylase: LAJ19_18530.
* all-trans-Neurosporene <=> beta-Zeacarotene (R04801, EC 5.5.1.19). Catalysed by lycopene beta-cyclase: LAJ19_06860.
* Isopentenyl diphosphate + Geranyl diphosphate <=> 2-cis,6-trans-Farnesyl diphosphate. Geranyl diphosphate + Isopentenyl diphosphate <=> 2-cis,6-trans-Farnesyl diphosphate + Diphosphate (R08528, EC 2.5.1.68). Catalysed by short-chain Z-isoprenyl diphosphate synthase: LAJ19_00675.
* Dimethylallyl diphosphate <=> tRNA containing 6-isopentenyladenosine. Dimethylallyl diphosphate + tRNA adenine <=> Diphosphate + tRNA containing 6-isopentenyladenosine (R01122, EC 2.5.1.75). Catalysed by tRNA dimethylallyltransferase: miaA (LAJ19_05905).
* Dimethylallyl diphosphate <=> 1-Hydroxy-2-methyl-2-butenyl 4-diphosphate. Dimethylallyl diphosphate + 2 Oxidized ferredoxin + H2O <=> 1-Hydroxy-2-methyl-2-butenyl 4-diphosphate + 2 Reduced ferredoxin + 2 H+ (R08210, EC 1.17.7.4). Catalysed by 4-hydroxy-3-methylbut-2-en-1-yl diphosphate reductase: ispH.
* Chorismate <=> 3-[(1-Carboxyvinyl)oxy]benzoate. Chorismate <=> 3-[(1-Carboxyvinyl)oxy]benzoate + H2O (R10666, EC 4.2.1.151). Catalysed by chorismate dehydratase: LAJ19_00420.
* 3-[(1-Carboxyvinyl)oxy]benzoate <=> 6-Amino-6-deoxyfutalosine. S-Adenosyl-L-methionine + 3-[(1-Carboxyvinyl)oxy]benzoate + H2O <=> 6-Amino-6-deoxyfutalosine + L-Methionine + HCO3- (R10667, EC 2.5.1.120). Catalysed by aminodeoxyfutalosine synthase: mqnE (LAJ19_00430).
* Dehypoxanthine futalosine <=> Cyclic dehypoxanthine futalosine. Dehypoxanthine futalosine + S-Adenosyl-L-methionine <=> Cyclic dehypoxanthine futalosine + 5'-Deoxyadenosine + L-Methionine (R08588, EC 1.21.98.1). Catalysed by cyclic dehypoxanthinyl futalosine synthase: mqnC (LAJ19_08285).
* Cyclic dehypoxanthine futalosine <=> 1,4-Dihydroxy-6-naphthoate. Cyclic dehypoxanthine futalosine <=> 1,4-Dihydroxy-6-naphthoate + Glycerone (R08589, EC 4.1.99.29). Catalysed by 5,8-dihydroxy-2-naphthoate synthase: LAJ19_09290.
* Menaquinone <=> Menaquinol. Menaquinone + H+ + NADH <=> Menaquinol + NAD+ (R02964, EC 1.6.5.2). Catalysed by NAD(P)H dehydrogenase (quinone): LAJ19_06205.
* 6-Amino-6-deoxyfutalosine <=> Futalosine. 6-Amino-6-deoxyfutalosine + H2O <=> Futalosine + Ammonia (R10695, EC 3.5.4.40). Catalysed by aminodeoxyfutalosine deaminase: LAJ19_07715.
* Futalosine <=> Dehypoxanthine futalosine. Futalosine + H2O <=> Dehypoxanthine futalosine + Hypoxanthine (R08587, EC 3.2.2.26). Catalysed by futalosine hydrolase: mqnB (LAJ19_09980).
* Isochorismate <=> (2S,3S)-2,3-Dihydro-2,3-dihydroxybenzoate. Isochorismate + H2O <=> (2S,3S)-2,3-Dihydro-2,3-dihydroxybenzoate + Pyruvate (R03037, EC 3.3.2.1). Catalysed by bifunctional isochorismate lyase / aryl carrier protein: LAJ19_18140.
* (2S,3S)-2,3-Dihydro-2,3-dihydroxybenzoate <=> 2,3-Dihydroxybenzoate. (2S,3S)-2,3-Dihydro-2,3-dihydroxybenzoate + NAD+ <=> 2,3-Dihydroxybenzoate + NADH + H+ (R01505, EC 1.3.1.28). Catalysed by 2,3-dihydro-2,3-dihydroxybenzoate dehydrogenase: LAJ19_18130.
* 2,3-Dihydroxybenzoate <=> Enterochelin. 6 ATP + 3 2,3-Dihydroxybenzoate + 3 L-Serine <=> Enterochelin + 6 AMP + 6 Diphosphate (R07644, EC 6.3.2.14). Catalysed by bifunctional isochorismate lyase / aryl carrier protein: LAJ19_18140; 2,3-dihydroxybenzoate---[aryl-carrier protein] ligase: LAJ19_18145.
* Phylloquinol <=> Phylloquinone. Phylloquinone + NADH + H+ <=> Phylloquinol + NAD+ (R03816, EC 1.6.5.2). Catalysed by NAD(P)H dehydrogenase (quinone): LAJ19_06205.
* L-Valine <=> 3-Methyl-2-oxobutanoic acid. L-Valine + H2O + NAD+ <=> 3-Methyl-2-oxobutanoic acid + Ammonia + NADH + H+ (R01434, EC 1.4.1.9). Catalysed by leucine dehydrogenase: LAJ19_13175.
* L-Isoleucine <=> (S)-3-Methyl-2-oxopentanoic acid. L-Isoleucine + NAD+ + H2O <=> (S)-3-Methyl-2-oxopentanoic acid + Ammonia + NADH + H+ (R02196, EC 1.4.1.9). Catalysed by leucine dehydrogenase: LAJ19_13175.
* 2-Oxoglutarate <=> (R)-2-Hydroxybutane-1,2,4-tricarboxylate. Acetyl-CoA + H2O + 2-Oxoglutarate <=> (R)-2-Hydroxybutane-1,2,4-tricarboxylate + CoA (R00271, EC 2.3.3.14). Catalysed by homocitrate synthase: lysS (LAJ19_07725).
* (R)-2-Hydroxybutane-1,2,4-tricarboxylate <=> (Z)-But-1-ene-1,2,4-tricarboxylate. (R)-2-Hydroxybutane-1,2,4-tricarboxylate <=> (Z)-But-1-ene-1,2,4-tricarboxylate + H2O (R03444, EC 4.2.1.114). Catalysed by methanogen homoaconitase large subunit: LAJ19_06390; methanogen homoaconitase small subunit: LAJ19_06385.
* 2-Oxoglutarate <=> Succinyl-CoA. 2-Oxoglutarate + CoA + NAD+ <=> Succinyl-CoA + CO2 + NADH + H+ (R08549, EC 1.2.1.105). Catalysed by 2-oxoglutarate dehydrogenase E1 component: LAJ19_11415; dihydrolipoyl dehydrogenase: lpdA; 2-oxoglutarate dehydrogenase E2 component (dihydrolipoamide succinyltransferase): odhB (LAJ19_11420).
* L-Glutamate <=> 2-Oxoglutarate. 2 L-Glutamate + NADP+ <=> L-Glutamine + 2-Oxoglutarate + NADPH + H+ (R00114, EC 1.4.1.13). Catalysed by glutamate synthase (NADPH) large chain: LAJ19_01065; glutamate synthase (NADPH) small chain: LAJ19_01070.
* L-Glutamate <=> L-Glutamyl 5-phosphate. ATP + L-Glutamate <=> ADP + L-Glutamyl 5-phosphate (R00239, EC 2.7.2.11). Catalysed by glutamate 5-kinase: proB (LAJ19_07865).
* L-Glutamate <=> N-Acetyl-L-glutamate. Acetyl-CoA + L-Glutamate <=> CoA + N-Acetyl-L-glutamate (R00259, EC 2.3.1.1). Catalysed by amino-acid N-acetyltransferase: LAJ19_12305, arsN2 (LAJ19_15905); glutamate N-acetyltransferase / amino-acid N-acetyltransferase: argJ (LAJ19_05055).
* N-Acetyl-L-glutamate <=> N-Acetyl-L-glutamate 5-phosphate. ATP + N-Acetyl-L-glutamate <=> ADP + N-Acetyl-L-glutamate 5-phosphate (R02649, EC 2.7.2.8). Catalysed by acetylglutamate kinase: argB (LAJ19_10105).
* Protoporphyrin <=> Magnesium protoporphyrin. ATP + Protoporphyrin + Magnesium cation + H2O <=> ADP + Orthophosphate + Magnesium protoporphyrin + 2 H+ (R03877, EC 6.6.1.1). Catalysed by magnesium chelatase subunit D: LAJ19_18965; magnesium chelatase subunit I: LAJ19_10280.
* Heme <=> Heme O. Heme + H2O + trans,trans-Farnesyl diphosphate <=> Heme O + Diphosphate (R07411, EC 2.5.1.141). Catalysed by heme o synthase: LAJ19_00600.
* Heme O <=> Heme A. Heme O + H2O + 2 Acceptor <=> Heme A + 2 Reduced acceptor (R07412, EC 1.17.99.9). Catalysed by heme a synthase: LAJ19_00605.
* 3-Phospho-D-glycerate <=> 3-Phospho-D-glyceroyl phosphate. ATP + 3-Phospho-D-glycerate <=> ADP + 3-Phospho-D-glyceroyl phosphate (R01512, EC 2.7.2.3). Catalysed by phosphoglycerate kinase: LAJ19_06090.
* 3-Phospho-D-glycerate <=> 3-Phosphonooxypyruvate. 3-Phospho-D-glycerate + NAD+ <=> 3-Phosphonooxypyruvate + NADH + H+ (R01513, EC 1.1.1.95). Catalysed by D-3-phosphoglycerate dehydrogenase / 2-oxoglutarate reductase: serA (LAJ19_07295).
* L-Serine <=> Pyruvate. L-Serine <=> Pyruvate + Ammonia (R00220, EC 4.3.1.17, 4.3.1.19). Catalysed by L-serine dehydratase: sdaAA (LAJ19_06815), sdaAB (LAJ19_06855); threonine dehydratase: ilvA (LAJ19_12430), LAJ19_21285.
* L-Cystathionine <=> L-Homocysteine. L-Cystathionine + H2O <=> L-Homocysteine + Ammonia + Pyruvate (R01286, EC 4.4.1.13). Catalysed by cysteine-S-conjugate beta-lyase: LAJ19_04035.
* L-Homocysteine <=> L-Methionine. 5-Methyltetrahydrofolate + L-Homocysteine <=> Tetrahydrofolate + L-Methionine (R00946, EC 2.1.1.13). Catalysed by 5-methyltetrahydrofolate--homocysteine methyltransferase: metH (LAJ19_06910).
* 2-(2'-Methylthio)ethylmalic acid <=> 3-(2'-Methylthio)ethylmalic acid (R08620, EC 4.2.1.170). Catalysed by 3-isopropylmalate/(R)-2-methylmalate dehydratase large subunit: LAJ19_08270.
* 2-Oxo-5-methylthiopentanoic acid <=> Homomethionine. 2-Oxo-5-methylthiopentanoic acid + L-Amino acid <=> Homomethionine + 2-Oxo acid (R08622, EC 2.6.1.-). Catalysed by branched-chain amino acid aminotransferase: LAJ19_09530.
* D-Glycerate <=> 2-Phospho-D-glycerate. D-Glycerate + ATP <=> 2-Phospho-D-glycerate + ADP (R08572, EC 2.7.1.165). Catalysed by glycerate 2-kinase: LAJ19_19515.
* 2-Phospho-D-glycerate <=> Phosphoenolpyruvate. 2-Phospho-D-glycerate <=> Phosphoenolpyruvate + H2O (R00658, EC 4.2.1.11). Catalysed by enolase 1/2/3: eno (LAJ19_13055).
* 2-Phospho-D-glycerate <=> 3-Phospho-D-glycerate (R01518, EC 5.4.2.11, 5.4.2.12). Catalysed by 2,3-bisphosphoglycerate-dependent phosphoglycerate mutase: LAJ19_05325, LAJ19_06200, LAJ19_18365; 2,3-bisphosphoglycerate-independent phosphoglycerate mutase: LAJ19_12035.
* Ammonia <=> L-Glutamine. L-Glutamine + H2O <=> L-Glutamate + Ammonia (R00256, EC 3.5.1.2, 6.3.5.5). Catalysed by carbamoyl-phosphate synthase large subunit: carB; carbamoyl-phosphate synthase small subunit: carA; phosphoribosylformylglycinamidine synthase subunit PurQ / glutaminase: purQ (LAJ19_11360).
* L-Proline <=> (S)-1-Pyrroline-5-carboxylate. L-Proline + NAD+ <=> (S)-1-Pyrroline-5-carboxylate + NADH + H+ (R01248, EC 1.5.1.2). Catalysed by pyrroline-5-carboxylate reductase: proC (LAJ19_04875).
* L-Proline <=> (S)-1-Pyrroline-5-carboxylate. L-Proline + NADP+ <=> (S)-1-Pyrroline-5-carboxylate + NADPH + H+ (R01251, EC 1.5.1.2). Catalysed by pyrroline-5-carboxylate reductase: proC.
* L-Proline <=> (S)-1-Pyrroline-5-carboxylate. L-Proline + Quinone <=> (S)-1-Pyrroline-5-carboxylate + Hydroquinone (R01253, EC 1.5.5.2). Catalysed by proline dehydrogenase: LAJ19_04835.
* ATP + Glycerol <=> ADP + sn-Glycerol 3-phosphate (R00847, EC 2.7.1.30). Catalysed by glycerol kinase: glpK (LAJ19_17925).

This pathway is Biosynthesis of secondary metabolites - Deinococcus taeanensis.
KEGG pathway dtae01110
